One subsystem of Tdel_smetana (saranicolesousa/S4WC), a genome-scale metabolic model of an organism or community that the file does not name: 8 reactions and 7 genes.
The model file names no subsystems; reactions are grouped by the subsystem or pathway that their identifiers have in BiGG, VMH, KEGG or MetaCyc, so a group may be only a fragment of its pathway.

- 2-dehydropantoate + H+ + NADPH(4-) => NADP(3-) + (R)-pantoate in the cytosol. (R)-Pantoate:NADP+ 2-oxidoreductase (1.1.1.169), encoded by CCE92535.
- 2 pyruvate + 2 H+ => (S)-2-acetolactate + CO2 in the cytosol. pyruvate:pyruvate acetaldehydetransferase (decarboxylating) (2.2.1.6), encoded by CCE89548.
- 2 pyruvate + 2 H+ => (S)-2-acetolactate + CO2 in the mitochondrion. pyruvate:pyruvate acetaldehydetransferase (decarboxylating) (2.2.1.6), encoded by CCE89548.
- ATP(4-) + (R)-pantothenate => (R)-4'-phosphonatopantothenate(3-) + ADP(3-) + H+ in the cytosol. ATP:pantothenate 4'-phosphotransferase (2.7.1.33), encoded by CCE91574.
- (R)-4'-phosphonatopantothenate(3-) + ATP(4-) + L-cysteine zwitterion => N-[(R)-4-phosphonatopantothenoyl]-L-cysteinate(3-) + AMP(2-) + H+ + diphosphate(3-) in the cytosol. (R)-4'-phosphopantothenate:L-cysteine ligase (ATP-utilizing) (6.3.2.51), encoded by CCE93602.
- N-[(R)-4-phosphonatopantothenoyl]-L-cysteinate(3-) + H+ => CO2 + D-pantetheine 4'-phosphate(2-) in the cytosol. N-[(R)-4'-Phosphopantothenoyl]-L-cysteine carboxy-lyase (4.1.1.36), encoded by CCE90869.
- ATP(4-) + H+ + D-pantetheine 4'-phosphate(2-) => 3'-dephospho-CoA(2-) + diphosphate(3-) in the cytosol. ATP:pantetheine-4'-phosphate adenylyltransferase (2.7.7.3), encoded by CCE93407.
- ATP(4-) + 3'-dephospho-CoA(2-) => ADP(3-) + coenzyme A(4-) + H+ in the cytosol. ATP:dephospho-CoA 3'-phosphotransferase (2.7.1.24), encoded by CCE93339.

Subsystem: Pantothenate and CoA biosynthesis